One subsystem of AGORA2 Escherichia coli KTE155, a genome-scale metabolic model of Escherichia coli KTE155, version 2.01: 3 reactions and 2 genes.

- 6,7-dihydrobiopterin + H+ + NADH -> NAD+ + 5,6,7,8-tetrahydrobiopterin in the cytosol. 6, 7-Dihydropteridine Reductase (EC 1.5.1.34), encoded by A319_RS14335.
- GTP + H2O -> 7,8-dihydroneopterin 3-triphosphate(4-) + Formate + H+ in the cytosol. GTP Cyclohydrolase I (EC 3.5.4.16), encoded by 1182729.3.2565_1.peg.
- 6,7-dihydrobiopterin + H+ + NADPH -> NADP+ + 5,6,7,8-tetrahydrobiopterin in the cytosol. NADPH:6, 7-Dihydropteridine Oxidoreductase Ec:1.5.1.34, encoded by A319_RS14335.

Subsystem: Tetrahydrobiopterin metabolism